bg11-EX_photon_e127.48-EX_fe2_e6.61eminus05-EX_fe3_e6.02eminus05-wt_28h_mv_30Context_Model (extrevaro/e-merlin): Inorganic Ion Transport and Metabolism
Organism: an organism or community that the file does not name
12 reactions and 46 genes.
The model file names no subsystems; reactions are grouped by the subsystem or pathway that their identifiers have in BiGG, VMH, KEGG or MetaCyc, so a group may be only a fragment of its pathway.

- O2 [periplasm] ⇌ O2 [cytosol]. O2 transport via diffusion (periplasm), no gene assigned.
- H+ [periplasm] + Potassium [periplasm] → H+ [cytosol] + Potassium [cytosol]. Potassium transport in via proton symport (periplasm), encoded by SGL_RS09315 and SGL_RS13035 and SGL_RS16795.
- H2O [cytosol] + ATP C10H12N5O13P3 [cytosol] + Sulfate [periplasm] → ADP C10H12N5O10P2 [cytosol] + H+ [cytosol] + Phosphate [cytosol] + Sulfate [cytosol]. Sulfate transport via ABC system (periplasm) (EC 3.6.3.25), encoded by SGL_RS17140 and SGL_RS17150 and SGL_RS17155 and SGL_RS17160.
- H+ [periplasm] + Calcium [cytosol] → H+ [cytosol] + Calcium [periplasm]. Calcium (Ca+2) transport out via proton antiport (periplasm), encoded by SGL_RS10015.
- H2O [cytosol] + ATP C10H12N5O13P3 [cytosol] + Molybdate [periplasm] → ADP C10H12N5O10P2 [cytosol] + H+ [cytosol] + Phosphate [cytosol] + Molybdate [cytosol]. Molybdate transport via ABC system (periplasm) (EC 3.6.3.29), encoded by SGL_RS16430 and SGL_RS16435.
- H2O [cytosol] + ATP C10H12N5O13P3 [cytosol] + Fe2+ [periplasm] → ADP C10H12N5O10P2 [cytosol] + H+ [cytosol] + Phosphate [cytosol] + Fe2+ [cytosol]. Iron (II) transport via ABC system (periplasm), encoded by SGL_RS05125.
- H2O [cytosol] + ATP C10H12N5O13P3 [cytosol] + Iron (Fe3+) [periplasm] → ADP C10H12N5O10P2 [cytosol] + H+ [cytosol] + Phosphate [cytosol] + Iron (Fe3+) [cytosol]. Iron (III) transport via ABC system (periplasm to cytoplasm) (EC 3.6.3.30), encoded by (SGL_RS03245 and SGL_RS10355 and SGL_RS12585 and SGL_RS15495) or (SGL_RS09035 and SGL_RS09040 and SGL_RS09045 and SGL_RS10355).
- H+ [periplasm] + Sodium [cytosol] ⇌ H+ [cytosol] + Sodium [periplasm]. Sodium transport out via proton antiport (cytoplasm to periplasm), encoded by SGL_RS04015 or SGL_RS08850 or SGL_RS11825 or SGL_RS14155 or SGL_RS14400 or SGL_RS14920.
- H2O [cytosol] + ATP C10H12N5O13P3 [cytosol] + Magnesium [periplasm] → ADP C10H12N5O10P2 [cytosol] + H+ [cytosol] + Phosphate [cytosol] + Magnesium [cytosol]. Magnesium (Mg+2) ABC transporter (ubtake, periplasm) (EC 3.6.3.2), encoded by SGL_RS06105 and SGL_RS13435.
- H2O [cytosol] + ATP C10H12N5O13P3 [cytosol] + Zinc [periplasm] → ADP C10H12N5O10P2 [cytosol] + H+ [cytosol] + Phosphate [cytosol] + Zinc [cytosol]. Zinc (Zn+2) transport via ABC system (periplasm) (EC 3.6.3.5), encoded by SGL_RS04620 and SGL_RS04625 and SGL_RS04630.
- H2O [cytosol] + ATP C10H12N5O13P3 [cytosol] + Co2+ [periplasm] → ADP C10H12N5O10P2 [cytosol] + H+ [cytosol] + Phosphate [cytosol] + Co2+ [cytosol]. Cobalt II transport via ABC system periplasm I, encoded by SGL_RS08060 and SGL_RS10365 and SGL_RS13290 and SGL_RS14425 and SGL_RS14430 and SGL_RS14435.
- H2O [cytosol] + ATP C10H12N5O13P3 [cytosol] + Phosphate [periplasm] → ADP C10H12N5O10P2 [cytosol] + H+ [cytosol] + 2 Phosphate [cytosol]. Phosphate transport via ABC system (uptake, periplasm) (EC 3.6.3.27), encoded by (SGL_RS08390 and SGL_RS08395 and SGL_RS08400 and SGL_RS08405) or (SGL_RS14180 and SGL_RS14185 and SGL_RS14190 and SGL_RS14195 and SGL_RS14200 and SGL_RS14205 and SGL_RS15060).